# C5-Branched dibasic acid metabolism - Marinomonas sp. RS-M-Aa-14
KEGG pathway mrsm00660
Organism: Marinomonas sp. RS-M-Aa-14 (Prokaryotes > Bacteria > other Gammaproteobacteria > Marinomonas)
Derived from the reference map by orthology, which does not show that the pathway is active here.
Only part of this genome's gene assignments is listed here.
Class: Metabolism > Carbohydrate metabolism

[Reactions]
  Itaconate <=> Itaconyl-CoA. ATP + Itaconate + CoA <=> ADP + Orthophosphate + Itaconyl-CoA (R02404, EC 6.2.1.5). Catalysed by succinyl-CoA synthetase alpha subunit: sucD (ACJ3XJ_02560); succinyl-CoA synthetase beta subunit: sucC (ACJ3XJ_02555).
